Capsella_grandiflora_SEED_model (dengxiao01/model_contorl): Glutathione metabolism
Organism: Capsella grandiflora
7 reactions and 4 genes.
The model file names no subsystems; reactions are grouped by the subsystem or pathway that their identifiers have in BiGG, VMH, KEGG or MetaCyc, so a group may be only a fragment of its pathway.

1. glutathione:NADP+ oxidoreductase, EC 1.6.4.2, 1.8.1.7
   NADP + 2 GSH <-> NADPH + H+ + Oxidized glutathione  (cytosol_0)
   Genes: Cagra.0562s0055.1

2. glutathione:NADP+ oxidoreductase, EC 1.6.4.2, 1.8.1.7
   NADP + 2 GSH <-> NADPH + H+ + Oxidized glutathione  (stroma_0)
   Genes: Cagra.0562s0055.1

3. glutathione:NADP+ oxidoreductase, EC 1.6.4.2, 1.8.1.7
   NADP + 2 GSH <-> NADPH + H+ + Oxidized glutathione  (mitochondria_0)
   Genes: Cagra.0562s0055.1

4. Isocitrate NADP plus oxidoreductase decarboxylating, EC 1.1.1.42
   NADP + D-threo-Isocitric acid -> NADPH + CO2 + 2-Oxoglutarate  (cytosol_0)
   Genes: Cagra.1310s0015.1 or Cagra.3086s0001.1 or Cagra.3166s0063.1

5. Isocitrate NADP plus oxidoreductase decarboxylating d0, EC 1.1.1.42
   NADP + D-threo-Isocitric acid -> NADPH + CO2 + 2-Oxoglutarate  (stroma_0)
   Genes: Cagra.1310s0015.1 or Cagra.3086s0001.1 or Cagra.3166s0063.1

6. Isocitrate NADP plus oxidoreductase decarboxylating m0, EC 1.1.1.42
   NADP + D-threo-Isocitric acid -> NADPH + CO2 + 2-Oxoglutarate  (mitochondria_0)
   Genes: Cagra.1310s0015.1 or Cagra.3086s0001.1 or Cagra.3166s0063.1

7. Isocitrate NADP plus oxidoreductase decarboxylating x0, EC 1.1.1.42
   NADP + D-threo-Isocitric acid -> NADPH + CO2 + 2-Oxoglutarate  (peroxisome_0)
   Genes: Cagra.1310s0015.1 or Cagra.3086s0001.1 or Cagra.3166s0063.1